S100_minglc_871_04-11-2021 (andreas-wagner-uzh/community-assembly-2022): Methane metabolism
Organism: an organism or community that the file does not name
5 reactions.
The model file names no subsystems; reactions are grouped by the subsystem or pathway that their identifiers have in BiGG, VMH, KEGG or MetaCyc, so a group may be only a fragment of its pathway.

1. rxn03644
   D-arabino-6-Phospho-hex-3-ulose <-> D-fructose-6-phosphate  (cytosol)

2. Formate:NADP+ oxidoreductase
   NADPH + CO2 + H+ -> NADP + for  (cytosol)

3. Methanol:oxygen oxidereductase
   O2 + meoh -> H2O2 + Formaldehyde  (cytosol)

4. (R)-2-phospho-3-sulfolactate phosphohydrolase
   H2O + (2R)-Phosphosulfolactate <-> Phosphate + (2R)-3-Sulfolactate  (cytosol)

5. hydrogen:N5,N10-methenyltetraydromethanopterin oxidoreductase
   H2 + 5,10-Methenyltetrahydromethanopterin <-> H+ + 5,10-Methylenetetrahydromethanopterin  (cytosol)